bin_055 (David-Lee86/min-com-choc): triacylglycerol degradation
Organism: an organism or community that the file does not name
3 reactions and 10 genes.

1. triglyceride lipase
   a triacyl-sn-glycerol + H2O → a 1,2-diacyl-sn-glycerol + a fatty acid + H+  (cytosol)
   Genes: (bin_055_contig26_197733_197891_-) or (bin_055_contig26_197303_197536_-) or (bin_055_contig4_146933_147079_+) or (bin_055_contig4_146745_146918_+) or (bin_055_contig40_213823_214266_+) or (bin_055_contig4_145882_146685_+) or (bin_055_contig26_197982_198197_-)

2. RXN-1602
   a 1,2-diacyl-sn-glycerol + H2O → a 2-acylglycerol + a fatty acid + H+  (cytosol)

3. RXN-12437
   a 2-acylglycerol + H2O → glycerol + a fatty acid + H+  (cytosol)
   Genes: (bin_055_contig4_193101_193556_+) or (bin_055_contig4_193568_194455_+) or (bin_055_contig29_268754_269695_+)